One subsystem of Thioalkalivibrio_SEED_model (Leosair/MetNet), a genome-scale metabolic model of an organism or community that the file does not name: 4 reactions and 5 genes.
The model file names no subsystems; reactions are grouped by the subsystem or pathway that their identifiers have in BiGG, VMH, KEGG or MetaCyc, so a group may be only a fragment of its pathway.

1. rxn07312, EC 2.1.1.41
   S-Adenosyl-L-methionine + Cycloartenol <=> S-Adenosyl-homocysteine + H+ + 24-Methylenecycloartanol  (cytosol_0)
   Genes: fig.6666666.1085916.peg.3587 or fig.6666666.1085916.peg.3592

2. S-Adenosyl-L-methionine:zymosterol C-methyltransferase, EC 2.1.1.41
   S-Adenosyl-L-methionine + Zymosterol <=> S-Adenosyl-homocysteine + H+ + Fecosterol  (cytosol_0)
   Genes: fig.6666666.1085916.peg.3587 or fig.6666666.1085916.peg.3592

3. cholesterol ester acylhydrolase, EC 3.1.1.13
   H2O + Cholesterol ester <=> Carboxylic acid + H+ + Cholesterol  (cytosol_0)
   Genes: fig.6666666.1085916.peg.263 or fig.6666666.1085916.peg.578

4. Cycloeucalenol lyase (cyclopropane-decyclizing), EC 5.5.1.9
   Cycloeucalenol <=> Obtusifoliol  (cytosol_0)
   Genes: fig.6666666.1085916.peg.1976

Genes: fig.6666666.1085916.peg.3587, fig.6666666.1085916.peg.3592, fig.6666666.1085916.peg.263, fig.6666666.1085916.peg.578, fig.6666666.1085916.peg.1976

Subsystem: Steroid biosynthesis